One subsystem of AGORA 1.03 Catenibacterium mitsuokai DSM 15897, a genome-scale metabolic model of Catenibacterium mitsuokai DSM 15897: 20 reactions and 15 genes.

- cellobiose + H2O → 2 D-glucose in the cytosol. 1,4-beta-D-Glucan glucohydrolase (EC 3.2.1.21, 3.2.1.74), encoded by 451640.5.peg.1851 or 451640.5.peg.2150 or (451640.5.peg.819 and 451640.5.peg.826).
- H2O + alpha-Methyl-D-glucoside ⇌ D-glucose + methanol in the cytosol. beta-glucosidase (methyl-alpha-D-glucoside), encoded by 451640.5.peg.1851 or 451640.5.peg.2150 or (451640.5.peg.819 and 451640.5.peg.826).
- H2O + beta-Methylglucoside ⇌ D-glucose + methanol in the cytosol. beta-glucosidase, encoded by 451640.5.peg.1851 or 451640.5.peg.2150 or (451640.5.peg.819 and 451640.5.peg.826).
- cellobiose + H2O ⇌ 2 beta D-glucose in the cytosol. 1,4-beta-D-Glucan glucohydrolase, reversible, encoded by 451640.5.peg.1851 or 451640.5.peg.2150 or (451640.5.peg.819 and 451640.5.peg.826).
- Dextrin + 5 H2O → 6 D-glucose in the cytosol. Maltodextrin glucosidase (dextrin), encoded by 451640.5.peg.996.
- H2O + Sucrose 6-phosphate → D-Fructose + D-Glucose 6-phosphate in the cytosol. beta-fructofuranosidase (EC 3.2.1.26), encoded by 451640.5.peg.1013 or 451640.5.peg.1018 or 451640.5.peg.4.
- H2O + Isomaltose, Brachiose → 2 D-glucose in the cytosol. Isomaltose 6-alpha-D-glucanohydrolase, encoded by 451640.5.peg.996.
- H2O + Maltose 6-phosphate → D-Glucose 6-phosphate + D-glucose in the cytosol. maltose-6-phosphate hydrolase, encoded by 451640.5.peg.527.
- Maltose + maltotriose → D-glucose + Maltotetraose in the cytosol. Amylomaltase (maltotriose) (EC 2.4.1.25), encoded by 451640.5.peg.1005 or 451640.5.peg.2141.
- Maltose + Maltotetraose → D-glucose + maltopentaose in the cytosol. Amylomaltase (maltotetraose) (EC 2.4.1.25), encoded by 451640.5.peg.1005 or 451640.5.peg.2141.
- Maltose + maltopentaose → D-glucose + Maltohexaose in the cytosol. Amylomaltase (maltopentaose) (EC 2.4.1.25), encoded by 451640.5.peg.1005 or 451640.5.peg.2141.
- Maltose + Maltohexaose → D-glucose + maltoheptaose in the cytosol. Amylomaltase (maltohexaose) (EC 2.4.1.25), encoded by 451640.5.peg.1005 or 451640.5.peg.2141.
- H2O + maltoheptaose → D-glucose + Maltohexaose in the cytosol. Maltodextrin glucosidase (maltoheptaose) (EC 3.2.1.20), encoded by 451640.5.peg.996.
- H2O + Maltohexaose → D-glucose + maltopentaose in the cytosol. Maltodextrin glucosidase (maltohexaose) (EC 3.2.1.20), encoded by 451640.5.peg.996.
- H2O + maltopentaose → D-glucose + Maltotetraose in the cytosol. Maltodextrin glucosidase (maltopentaose) (EC 3.2.1.20, 3.2.1.74), encoded by 451640.5.peg.996.
- H2O + Maltotetraose → D-glucose + maltotriose in the cytosol. Maltodextrin glucosidase (maltotetraose), encoded by 451640.5.peg.996.
- H2O + maltotriose → D-glucose + Maltose in the cytosol. Maltodextrin Glucosidase (Maltotriose) (EC 3.2.1.20), encoded by 451640.5.peg.996.
- H2O + Maltose → 2 D-glucose in the cytosol. Alpha-Glucosidase (EC 3.2.1.20), encoded by 451640.5.peg.996.
- Glycogen + H+ + phosphate ⇌ D-Glucose 1-phosphate + glycogen(n-1) in the cytosol. Glycogen phosphorylase, encoded by 451640.5.peg.1006 or 451640.5.peg.1623.
- ADP alpha-D-glucoside(2-) + glycogen(n-1) ⇌ ADP + Glycogen in the cytosol. Glycogen synthase ADPGlc, encoded by 451640.5.peg.1316 or 451640.5.peg.223.

Subsystem: Starch and sucrose metabolism